De Novo Triacylglycerol Biosynthesis TG(22:5(4Z,7Z,10Z,13Z,16Z)/14:0/20:5(5Z,8Z,11Z,14Z,17Z)) (SMP0138500, PW140168)

Organism: Mus musculus
Category: Metabolite Pathway / Metabolic
Propagated by homology from PW026315

Summary
A triglyceride (TG, triacylglycerol, TAG, or triacylglyceride) is an ester derived from glycerol and three fatty acids. Triglycerides are the main constituents of body fat in humans and other animals, as well as vegetable fat. They are also present in the blood to enable the bidirectional transference of adipose fat and blood glucose from the liver, and are a major component of human skin oils. (Wikipedia) De novo biosynthesis of triglycerides is also known as the phosphatidic acid pathway, and it is mainly associated with the liver and adipose tissue. All membrane-localized enzymes are coloured dark green in the image. First, dihydroxyacetone phosphate (or glycerone phosphate) from glycolysis is used by the cytosolic enzyme glycerol-3-phosphate dehydrogenase [NAD(+)] to synthesize sn-glycerol 3-phosphate. Second, the mitochondrial outer membrane enzyme glycerol-3-phosphate acyltransferase esterifies an acyl-group to the sn-1 position of sn-glycerol 3-phosphate to form 1-acyl-sn-glycerol 3-phosphate (lysophosphatidic acid or LPA). The next three steps are localized to the endoplasmic reticulum membrane. The enzyme 1-acyl-sn-glycerol-3-phosphate acyltransferase converts LPA into phosphatidic acid (1,2-diacyl-sn-glycerol 3-phosphate) by esterifying an acyl-group to the sn-2 position of the glycerol backbone. Next, magnesium-dependent phosphatidate phosphatase catalyzes the conversion of phosphatidic acid into diacylglycerol. Last, the enzyme diacylglycerol O-acyltransferase synthesizes triacylglycerol from diacylglycerol and a fatty acyl-CoA.

Reactions among these elements
1. Dihydroxyacetone phosphate + NADH => Glycerol 3-phosphate + NAD; catalysed by Glycerol-3-phosphate dehydrogenase [NAD(+)], cytoplasmic (Gpd1)
2. Osbondoyl-CoA + Glycerol 3-phosphate => Coenzyme A + LysoPA(22:5(4Z,7Z,10Z,13Z,16Z)/0:0); catalysed by Glycerol-3-phosphate acyltransferase (Gpam)
3. LysoPA(22:5(4Z,7Z,10Z,13Z,16Z)/0:0) + Tetradecanoyl-CoA  => Coenzyme A + PA(22:5(4Z,7Z,10Z,13Z,16Z)/14:0); catalysed by 1-Acyl-sn-glycerol-3-phosphate acyltransferase
4. PA(22:5(4Z,7Z,10Z,13Z,16Z)/14:0) + Water => DG(22:5(4Z,7Z,10Z,13Z,16Z)/14:0/0:0) + Phosphate; catalysed by Phosphatidate phosphatase
5. DG(22:5(4Z,7Z,10Z,13Z,16Z)/14:0/0:0) + Eicosapentaenoyl-CoA => TG(22:5(4Z,7Z,10Z,13Z,16Z)/14:0/20:5(5Z,8Z,11Z,14Z,17Z)) + Coenzyme A; catalysed by Diacylglycerol O-acyltransferase

Proteins
Glycerol-3-phosphate dehydrogenase [NAD(+)], cytoplasmic (Gpd1, P13707); Glycerol-3-phosphate dehydrogenase [NAD(+)], cytoplasmic (Gpd1, Q5DTS5); Glycerol-3-phosphate acyltransferase; 1-acyl-sn-glycerol-3-phosphate acyltransferase

Genes in the diagram
Gpam, Agpat1, Lpin1, Dgat1

Metabolites
Coenzyme A; DG(22:5(4Z,7Z,10Z,13Z,16Z)/14:0/0:0); Dihydroxyacetone phosphate; Eicosapentaenoyl-CoA; Glycerol 3-phosphate; Hydrogen Ion; LysoPA(22:5(4Z,7Z,10Z,13Z,16Z)/0:0); NAD; NADH; Osbondoyl-CoA; PA(22:5(4Z,7Z,10Z,13Z,16Z)/14:0); Phosphate; Tetradecanoyl-CoA ; TG(22:5(4Z,7Z,10Z,13Z,16Z)/14:0/20:5(5Z,8Z,11Z,14Z,17Z)); Water

References
PMID 3027100, PMID 3755721, PMID 3015943, PMID 1721057, PMID 16682971, PMID 16141072, PMID 9299423, PMID 14656967, PMID 15367102, PMID 11792863, PMID 11138012, PMID 9789033